AGORA2 Klebsiella pneumoniae UHKPC01: Selenoamino acid metabolism
Organism: Klebsiella pneumoniae UHKPC01
5 reactions and 9 genes.
Reactions are grouped by the subsystem they have in other AGORA2 strains.

1. Cystathionine Gamma-Lyase, EC 4.4.1.1
   Water + selenomethionine <=> 2-Oxobutanoate + Methaneselenol + Ammonium  (cytoplasm)
   Genes: 1284811.3.2382.peg

2. Se-Adenosylselenohomocysteine Hydrolase, EC 3.3.1.1
   Water + Se-Adenosylselenohomocysteine => Adenosine + Selenohomocysteine  (cytoplasm)
   Genes: WP_002893884.1 or WP_002890202.1 or HK56_RS25510

3. Selanocystathionine Beta-Synthase, EC 4.2.1.22
   Selenohomocysteine + L-serine => Water + Selenocystathionine  (cytoplasm)
   Genes: HK56_RS15155 or WP_004150913.1

4. Selenophosphate Synthase, EC 2.7.9.3
   ATP + Water + Selenide => AMP + hydrogenphosphate + Selenophosphate  (cytoplasm)
   Genes: HK56_RS11110 or WP_002920552.1

5. selenocysteine synthase, EC 2.9.1.1
   Selenophosphate + L-Seryl-tRNA(Sec) => proton + hydrogenphosphate + L-Selenocysteinyl-tRNA(Sec)  (cytoplasm)
   Genes: WP_004151211.1